Pathway: Biosynthesis of cofactors - Herbaspirillum sp. meg3 (part 2 of 2)
KEGG pathway hee01240
Organism: Herbaspirillum sp. meg3 (Prokaryotes > Bacteria > Betaproteobacteria > Herbaspirillum)
The steps and any description are KEGG's general ones. This genome's genes are matched to them by orthology.

## Pimeloyl-ACP biosynthesis, BioC-BioH pathway, malonyl-ACP => pimeloyl-ACP (module M00572, partly present)
(3) 3-Ketoglutaryl-[acp] methyl ester => 3-Hydroxyglutaryl-[acp] methyl ester. 3-Ketoglutaryl-[acp] methyl ester + NADPH + H+ <=> 3-Hydroxyglutaryl-[acp] methyl ester + NADP+ (R10116, EC 1.1.1.100). Catalysed by 3-oxoacyl-[acyl-carrier protein] reductase: hmeg3_04110, hmeg3_04425, fabG (hmeg3_10685), hmeg3_12940, hmeg3_16255, fabG (hmeg3_16735), hmeg3_17395, hmeg3_20935, hmeg3_24040.
(4) 3-Hydroxyglutaryl-[acp] methyl ester => Enoylglutaryl-[acp] methyl ester. 3-Hydroxyglutaryl-[acp] methyl ester <=> Enoylglutaryl-[acp] methyl ester + H2O (R10117, EC 4.2.1.59). Catalysed by 3-hydroxyacyl-[acyl-carrier-protein] dehydratase: fabZ (hmeg3_09990).
(5) Enoylglutaryl-[acp] methyl ester => Glutaryl-[acp] methyl ester. Enoylglutaryl-[acp] methyl ester + NADPH + H+ <=> Glutaryl-[acp] methyl ester + NADP+ (R10118, EC 1.3.1.10). Catalysed by enoyl-[acyl-carrier protein] reductase I: hmeg3_06985.
(6) Glutaryl-[acp] methyl ester => 3-Ketopimeloyl-[acp] methyl ester. Glutaryl-[acp] methyl ester + Malonyl-[acyl-carrier protein] <=> 3-Ketopimeloyl-[acp] methyl ester + CO2 + Acyl-carrier protein (R10119, EC 2.3.1.179, 2.3.1.41). Catalysed by 3-oxoacyl-[acyl-carrier-protein] synthase I: hmeg3_16245; 3-oxoacyl-[acyl-carrier-protein] synthase II: hmeg3_16260, fabF.
(7) 3-Ketopimeloyl-[acp] methyl ester => 3-Hydroxypimeloyl-[acp] methyl ester. 3-Ketopimeloyl-[acp] methyl ester + NADPH + H+ <=> 3-Hydroxypimeloyl-[acp] methyl ester + NADP+ (R10120, EC 1.1.1.100). Catalysed by 3-oxoacyl-[acyl-carrier protein] reductase: hmeg3_04110, hmeg3_04425, fabG, hmeg3_12940, hmeg3_16255, hmeg3_17395, hmeg3_20935, hmeg3_24040.
(8) 3-Hydroxypimeloyl-[acp] methyl ester => Enoylpimeloyl-[acp] methyl ester. 3-Hydroxypimeloyl-[acp] methyl ester <=> Enoylpimeloyl-[acp] methyl ester + H2O (R10121, EC 4.2.1.59). Catalysed by 3-hydroxyacyl-[acyl-carrier-protein] dehydratase: fabZ.
(9) Enoylpimeloyl-[acp] methyl ester => Pimeloyl-[acyl-carrier protein] methyl ester. Enoylpimeloyl-[acp] methyl ester + NADPH + H+ <=> Pimeloyl-[acyl-carrier protein] methyl ester + NADP+ (R10122, EC 1.3.1.10). Catalysed by enoyl-[acyl-carrier protein] reductase I: hmeg3_06985.
(10) Pimeloyl-[acyl-carrier protein] methyl ester => Pimeloyl-[acyl-carrier protein]. Reaction R09725. No gene is listed for this step.

## Cobalamin biosynthesis, anaerobic, uroporphyrinogen III => sirohydrochlorin => cobyrinate a,c-diamide (module M00924, partly present)
(1) Uroporphyrinogen III => Precorrin 2. 2 S-Adenosyl-L-methionine + Uroporphyrinogen III <=> 2 S-Adenosyl-L-homocysteine + Precorrin 2 (R03194, EC 2.1.1.107). Catalysed by uroporphyrin-III C-methyltransferase: cobA (hmeg3_15320); uroporphyrin-III C-methyltransferase: hmeg3_16895.
(2) Precorrin 2 => Sirohydrochlorin. Reaction R03947. No gene is listed for this step.
(3) Sirohydrochlorin => Cobalt-sirohydrochlorin. Sirohydrochlorin + Cobalt ion <=> Cobalt-sirohydrochlorin + 2 H+ (R05807, EC 4.99.1.3). Catalysed by sirohydrochlorin cobaltochelatase: hmeg3_15330.
(4) Cobalt-sirohydrochlorin => Cobalt-factor III. Cobalt-sirohydrochlorin + S-Adenosyl-L-methionine <=> Cobalt-factor III + S-Adenosyl-L-homocysteine (R05808, EC 2.1.1.151). Catalysed by precorrin-2/cobalt-factor-2 C20-methyltransferase: cobI (hmeg3_12415).
(5) Cobalt-factor III => Cobalt-precorrin 4. Reaction R11580. No gene is listed for this step.
(6) Cobalt-precorrin 4 => Cobalt-precorrin 5A. Cobalt-precorrin 4 + S-Adenosyl-L-methionine <=> Cobalt-precorrin 5A + S-Adenosyl-L-homocysteine (R05810, EC 2.1.1.271). Catalysed by precorrin-4/cobalt-precorrin-4 C11-methyltransferase: cobM (hmeg3_12410).
(7) Cobalt-precorrin 5A => Cobalt-precorrin 5B. Cobalt-precorrin 5A + H2O <=> Cobalt-precorrin 5B + Acetaldehyde (R07772, EC 3.7.1.12). Catalysed by cobalt-precorrin 5A hydrolase: hmeg3_12405.
(8) Cobalt-precorrin 5B => Cobalt-precorrin 6. Cobalt-precorrin 5B + S-Adenosyl-L-methionine <=> Cobalt-precorrin 6 + S-Adenosyl-L-homocysteine (R07773, EC 2.1.1.195). Catalysed by cobalt-precorrin-5B (C1)-methyltransferase: cbiD (hmeg3_12420).
(9) Cobalt-precorrin 6 => Cobalt-dihydro-precorrin 6. Reaction R05812. No gene is listed for this step.
(10) Cobalt-dihydro-precorrin 6 => Cobalt-precorrin 7. Reaction R07774. No gene is listed for this step.
(11) Cobalt-precorrin 7 => Cobalt-precorrin 8. Cobalt-precorrin 7 + S-Adenosyl-L-methionine <=> Cobalt-precorrin 8 + S-Adenosyl-L-homocysteine (R07775, EC 2.1.1.289). Catalysed by cobalt-precorrin-7 (C5)-methyltransferase: cbiE (hmeg3_12430).
(12) Cobalt-precorrin 8 <=> Cobyrinate (R05814, EC 5.4.99.60). Catalysed by precorrin-8X/cobalt-precorrin-8 methylmutase: hmeg3_12425.
(13) Cobyrinate => Cob(II)yrinate a,c diamide. Cobyrinate + 2 L-Glutamine + 2 ATP + 2 H2O <=> Cob(II)yrinate a,c diamide + 2 L-Glutamate + 2 ADP + 2 Orthophosphate (R05815, EC 6.3.5.11). Catalysed by cobyrinic acid a,c-diamide synthase: hmeg3_12385.

## De novo pyrimidine biosynthesis, glutamine (+ PRPP) => UMP (module M00051, partly present)
(1) L-Glutamine => Carbamoyl phosphate. 2 ATP + L-Glutamine + HCO3- + H2O <=> 2 ADP + Orthophosphate + L-Glutamate + Carbamoyl phosphate (R00575, EC 6.3.5.5). Catalysed by carbamoyl-phosphate synthase large subunit: carB (hmeg3_06525); carbamoyl-phosphate synthase small subunit: hmeg3_06520.
(2) Carbamoyl phosphate => N-Carbamoyl-L-aspartate. Carbamoyl phosphate + L-Aspartate <=> Orthophosphate + N-Carbamoyl-L-aspartate (R01397, EC 2.1.3.2). Catalysed by aspartate carbamoyltransferase catalytic subunit: hmeg3_21380.
(3) N-Carbamoyl-L-aspartate => (S)-Dihydroorotate. (S)-Dihydroorotate + H2O <=> N-Carbamoyl-L-aspartate (R01993, EC 3.5.2.3). Catalysed by dihydroorotase: hmeg3_04695, hmeg3_21375.
(4) (S)-Dihydroorotate => Orotate. (S)-Dihydroorotate + Quinone <=> Orotate + Hydroquinone (R01868, EC 1.3.5.2). Catalysed by dihydroorotate dehydrogenase: hmeg3_14325.
(5) Orotate + 5-Phospho-alpha-D-ribose 1-diphosphate => Orotidine 5'-phosphate. Orotidine 5'-phosphate + Diphosphate <=> Orotate + 5-Phospho-alpha-D-ribose 1-diphosphate (R01870, EC 2.4.2.10). Catalysed by orotate phosphoribosyltransferase: hmeg3_00655.
(6) Orotidine 5'-phosphate => UMP. Orotidine 5'-phosphate <=> UMP + CO2 (R00965, EC 4.1.1.23). Catalysed by orotidine-5'-phosphate decarboxylase: pyrF (hmeg3_07180).

## Thiamine biosynthesis, prokaryotes, AIR (+ DXP/tyrosine) => TMP/TPP (module M00127, partly present)
(1) Sulfur-carrier protein => Adenylyl-[sulfur-carrier protein]. Reaction R07459. No gene is listed for this step.
(2) Adenylyl-[sulfur-carrier protein] => Thiocarboxy-[sulfur-carrier protein]. Reaction R07461. No gene is listed for this step.
(3) New starting compound: L-Tyrosine => Iminoglycine. Reaction R10246. No gene is listed for this step.
(4) 1-Deoxy-D-xylulose 5-phosphate + Iminoglycine + Thiocarboxy-[sulfur-carrier protein] => 2-[(2R,5Z)-2-Carboxy-4-methylthiazol-5(2H)-ylidene]ethyl phosphate. 1-Deoxy-D-xylulose 5-phosphate + Iminoglycine + Thiocarboxy-[sulfur-carrier protein] <=> 2-[(2R,5Z)-2-Carboxy-4-methylthiazol-5(2H)-ylidene]ethyl phosphate + Sulfur-carrier protein + 2 H2O (R10247, EC 2.8.1.10). Catalysed by thiazole synthase: hmeg3_21545.
(5) 2-[(2R,5Z)-2-Carboxy-4-methylthiazol-5(2H)-ylidene]ethyl phosphate => 2-(2-Carboxy-4-methylthiazol-5-yl)ethyl phosphate. Reaction R09977. No gene is listed for this step.
(6) New starting compound: Aminoimidazole ribotide => 4-Amino-2-methyl-5-(phosphooxymethyl)pyrimidine. Aminoimidazole ribotide + S-Adenosyl-L-methionine <=> 4-Amino-2-methyl-5-(phosphooxymethyl)pyrimidine + 5'-Deoxyadenosine + L-Methionine + Formate + CO (R03472, EC 4.1.99.17). Catalysed by phosphomethylpyrimidine synthase: hmeg3_21555.
(7) 4-Amino-2-methyl-5-(phosphooxymethyl)pyrimidine => 4-Amino-5-hydroxymethyl-2-methylpyrimidine diphosphate. ATP + 4-Amino-2-methyl-5-(phosphooxymethyl)pyrimidine <=> ADP + 4-Amino-5-hydroxymethyl-2-methylpyrimidine diphosphate (R04509, EC 2.7.4.7). Catalysed by hydroxymethylpyrimidine/phosphomethylpyrimidine kinase: hmeg3_04745, hmeg3_21540.
(8) 4-Amino-5-hydroxymethyl-2-methylpyrimidine diphosphate + 2-(2-Carboxy-4-methylthiazol-5-yl)ethyl phosphate => Thiamin monophosphate. 4-Amino-5-hydroxymethyl-2-methylpyrimidine diphosphate + 2-(2-Carboxy-4-methylthiazol-5-yl)ethyl phosphate <=> Thiamin monophosphate + Diphosphate + CO2 (R10712, EC 2.5.1.3). Catalysed by thiamine-phosphate pyrophosphorylase: hmeg3_21535.
(9) Thiamin monophosphate => Thiamin diphosphate. ATP + Thiamin monophosphate <=> ADP + Thiamin diphosphate (R00617, EC 2.7.4.16). Catalysed by thiamine-monophosphate kinase: thiL (hmeg3_07195).

## Pyridoxal phosphate biosynthesis, erythrose-4P => pyridoxal-P (module M00124, partly present)
(1) D-Erythrose 4-phosphate <=> 4-Phospho-D-erythronate. Reaction R01825. No gene is listed for this step.
(2) 4-Phospho-D-erythronate <=> 2-Oxo-3-hydroxy-4-phosphobutanoate. Reaction R04210. No gene is listed for this step.
(3) 2-Oxo-3-hydroxy-4-phosphobutanoate <=> O-Phospho-4-hydroxy-L-threonine. O-Phospho-4-hydroxy-L-threonine + 2-Oxoglutarate <=> 2-Oxo-3-hydroxy-4-phosphobutanoate + L-Glutamate (R05085, EC 2.6.1.52). Catalysed by phosphoserine aminotransferase: hmeg3_17995.
(4) O-Phospho-4-hydroxy-L-threonine => 2-Amino-3-oxo-4-phosphonooxybutyrate. O-Phospho-4-hydroxy-L-threonine + NAD+ <=> 2-Amino-3-oxo-4-phosphonooxybutyrate + NADH + H+ (R05681, EC 1.1.1.262). Catalysed by 4-hydroxythreonine-4-phosphate dehydrogenase: hmeg3_19900.
(5) 2-Amino-3-oxo-4-phosphonooxybutyrate => 3-Amino-2-oxopropyl phosphate. 2-Amino-3-oxo-4-phosphonooxybutyrate <=> 3-Amino-2-oxopropyl phosphate + CO2 (R07406, EC 1.1.1.262). Catalysed by 4-hydroxythreonine-4-phosphate dehydrogenase: hmeg3_19900.
(6) 3-Amino-2-oxopropyl phosphate => Pyridoxine phosphate. 3-Amino-2-oxopropyl phosphate + 1-Deoxy-D-xylulose 5-phosphate <=> Pyridoxine phosphate + Orthophosphate + 2 H2O (R05838, EC 2.6.99.2). Catalysed by pyridoxine 5-phosphate synthase: hmeg3_16660.
(7) Pyridoxine phosphate => Pyridoxal phosphate. Pyridoxine phosphate + Oxygen <=> Hydrogen peroxide + Pyridoxal phosphate (R00278, EC 1.4.3.5). Catalysed by pyridoxamine 5'-phosphate oxidase: pdxH (hmeg3_20025).

## NAD biosynthesis, tryptophan => quinolinate => NAD (module M00912, partly present)
(1) L-Tryptophan => L-Formylkynurenine. Reaction R00678. No gene is listed for this step.
(2) L-Formylkynurenine => L-Kynurenine. Reaction R01959. No gene is listed for this step.
(3) L-Kynurenine => 3-Hydroxy-L-kynurenine. Reaction R01960. No gene is listed for this step.
(4) 3-Hydroxy-L-kynurenine => 3-Hydroxyanthranilate. 3-Hydroxy-L-kynurenine + H2O <=> 3-Hydroxyanthranilate + L-Alanine (R02668, EC 3.7.1.3). Catalysed by kynureninase: kynU (hmeg3_19635).
(5) 3-Hydroxyanthranilate => 2-Amino-3-carboxymuconate semialdehyde. 3-Hydroxyanthranilate + Oxygen <=> 2-Amino-3-carboxymuconate semialdehyde (R02665, EC 1.13.11.6). Catalysed by 3-hydroxyanthranilate 3,4-dioxygenase: hmeg3_19580.
(6) 2-Amino-3-carboxymuconate semialdehyde => Quinolinate. Quinolinate + H2O <=> 2-Amino-3-carboxymuconate semialdehyde (R04293). Non-enzymatic.
(7) Quinolinate => Nicotinate D-ribonucleotide. Reaction R03348 (hmeg3_10150), as in step 3 of module M00115.
(8) Nicotinate D-ribonucleotide => Deamino-NAD+. Reaction R03005 (hmeg3_18825), as in step 4 of module M00115.
(9) Deamino-NAD+ => NAD+. Reaction R00257 (hmeg3_16875), as in step 5 of module M00115.

## Pantothenate biosynthesis, valine/L-aspartate => pantothenate (module M00119, partly present)
(1) L-Valine <=> 3-Methyl-2-oxobutanoic acid. L-Valine + 2-Oxoglutarate <=> 3-Methyl-2-oxobutanoic acid + L-Glutamate (R01214, EC 2.6.1.42). Catalysed by branched-chain amino acid aminotransferase: hmeg3_20100.
(2) 3-Methyl-2-oxobutanoic acid => 2-Dehydropantoate. 5,10-Methylenetetrahydrofolate + 3-Methyl-2-oxobutanoic acid + H2O <=> Tetrahydrofolate + 2-Dehydropantoate (R01226, EC 2.1.2.11). Catalysed by 3-methyl-2-oxobutanoate hydroxymethyltransferase: panB (hmeg3_20370).
(3) 2-Dehydropantoate => (R)-Pantoate. (R)-Pantoate + NADP+ <=> 2-Dehydropantoate + NADPH + H+ (R02472, EC 1.1.1.169). Catalysed by 2-dehydropantoate 2-reductase: hmeg3_00915.
(4) New starting compound: L-Aspartate => beta-Alanine. Reaction R00489. No gene is listed for this step.
(5) (R)-Pantoate + beta-Alanine => Pantothenate. ATP + (R)-Pantoate + beta-Alanine <=> AMP + Diphosphate + Pantothenate (R02473, EC 6.3.2.1). Catalysed by pantoate--beta-alanine ligase: hmeg3_15240.

## C1-unit interconversion, prokaryotes (module M00140, partly present)
(1) Tetrahydrofolate => 5,10-Methylenetetrahydrofolate. 5,10-Methylenetetrahydrofolate + Glycine + H2O <=> Tetrahydrofolate + L-Serine (R00945, EC 2.1.2.1). Catalysed by glycine hydroxymethyltransferase: glyA (hmeg3_18080).
(2) 5,10-Methylenetetrahydrofolate <=> 5,10-Methenyltetrahydrofolate. 5,10-Methylenetetrahydrofolate + NADP+ <=> 5,10-Methenyltetrahydrofolate + NADPH (R01220, EC 1.5.1.5). Catalysed by methylenetetrahydrofolate dehydrogenase (NADP+) / methenyltetrahydrofolate cyclohydrolase: hmeg3_17595.
(3) 5,10-Methenyltetrahydrofolate <=> 10-Formyltetrahydrofolate. 5,10-Methenyltetrahydrofolate + H2O <=> 10-Formyltetrahydrofolate + H+ (R01655, EC 3.5.4.9). Catalysed by methylenetetrahydrofolate dehydrogenase (NADP+) / methenyltetrahydrofolate cyclohydrolase: hmeg3_17595.
(4) 10-Formyltetrahydrofolate => Tetrahydrofolate. Reaction R00943. No gene is listed for this step.

## Further reactions
Precorrin 2 => Precorrin 3A. S-Adenosyl-L-methionine + Precorrin 2 <=> S-Adenosyl-L-homocysteine + Precorrin 3A + H+ (R03948, EC 2.1.1.130). Catalysed by precorrin-2/cobalt-factor-2 C20-methyltransferase: cobI.
Precorrin 4 => Precorrin 5. S-Adenosyl-L-methionine + Precorrin 4 <=> S-Adenosyl-L-homocysteine + Precorrin 5 (R05181, EC 2.1.1.133). Catalysed by precorrin-4/cobalt-precorrin-4 C11-methyltransferase: cobM.
Precorrin 8X <=> Hydrogenobyrinate (R05177, EC 5.4.99.61). Catalysed by precorrin-8X/cobalt-precorrin-8 methylmutase: hmeg3_12425.
Hydrogenobyrinate => Hydrogenobyrinate a,c diamide. Hydrogenobyrinate + 2 L-Glutamine + 2 ATP + 2 H2O <=> Hydrogenobyrinate a,c diamide + 2 Orthophosphate + 2 L-Glutamate + 2 ADP (R05224, EC 6.3.5.9). Catalysed by cobyrinic acid a,c-diamide synthase: hmeg3_12385.
Hydrogenobyrinate a,c diamide => Cob(II)yrinate a,c diamide. Hydrogenobyrinate a,c diamide + Cobalt ion + ATP + H2O <=> Cob(II)yrinate a,c diamide + Orthophosphate + ADP + H+ (R05227, EC 6.6.1.2). Catalysed by cobaltochelatase CobN: hmeg3_12440.
Demethylmenaquinol => Menaquinol. Demethylmenaquinol + S-Adenosyl-L-methionine <=> Menaquinol + S-Adenosyl-L-homocysteine (R09736, EC 2.1.1.163). Catalysed by demethylmenaquinone methyltransferase / 2-methoxy-6-polyprenyl-1,4-benzoquinol methylase: hmeg3_04395.
Coproporphyrin III => Fe-coproporphyrin III. Fe-coproporphyrin III + 2 H+ <=> Coproporphyrin III + Fe2+ (R11329, EC 4.99.1.9). Catalysed by protoporphyrin/coproporphyrin ferrochelatase: hmeg3_20395.
D-Glucose 1-phosphate => UDP-glucose. UTP + D-Glucose 1-phosphate <=> Diphosphate + UDP-glucose (R00289, EC 2.7.7.9). Catalysed by UTP--glucose-1-phosphate uridylyltransferase: galU (hmeg3_09890), galU (hmeg3_12500).
UDP-glucose => UDP-glucuronate. UDP-glucose + H2O + 2 NAD+ <=> UDP-glucuronate + 2 NADH + 2 H+ (R00286, EC 1.1.1.22). Catalysed by UDPglucose 6-dehydrogenase: hmeg3_17945.
L-Gulonate => L-Gulono-1,4-lactone. L-Gulono-1,4-lactone + H2O <=> L-Gulonate (R02933, EC 3.1.1.17). Catalysed by gluconolactonase: hmeg3_24050.
3-Aminopropanal => beta-Alanine. 3-Aminopropanal + NAD+ + H2O <=> beta-Alanine + NADH + H+ (R00904, EC 1.2.1.3). Catalysed by aldehyde dehydrogenase (NAD+): hmeg3_03795, hmeg3_10690, hmeg3_18145.
Chorismate => 4-Amino-4-deoxychorismate. Chorismate + L-Glutamine <=> 4-Amino-4-deoxychorismate + L-Glutamate (R01716, EC 2.6.1.85). Catalysed by para-aminobenzoate synthetase / 4-amino-4-deoxychorismate lyase: pabB (hmeg3_15945).
4-Amino-4-deoxychorismate => 4-Aminobenzoate. 4-Amino-4-deoxychorismate <=> 4-Aminobenzoate + Pyruvate (R05553, EC 4.1.3.38). Catalysed by para-aminobenzoate synthetase / 4-amino-4-deoxychorismate lyase: pabB.
Phylloquinone => Phylloquinol. Phylloquinone + NADH + H+ <=> Phylloquinol + NAD+ (R03816, EC 1.6.5.2). Catalysed by NAD(P)H dehydrogenase (quinone): hmeg3_23205; NAD(P)H dehydrogenase (quinone): wrbA (hmeg3_17295), hmeg3_18935; NAD(P)H dehydrogenase (quinone): hmeg3_15665.
Heme => Heme O. Heme + H2O + trans,trans-Farnesyl diphosphate <=> Heme O + Diphosphate (R07411, EC 2.5.1.141). Catalysed by heme o synthase: hmeg3_03330.
Heme O => Heme A. Heme O + H2O + 2 Acceptor <=> Heme A + 2 Reduced acceptor (R07412, EC 1.17.99.9). Catalysed by heme a synthase: hmeg3_03325.
GTP => 7,8-Dihydroneopterin 3'-triphosphate. GTP + H2O <=> 7,8-Dihydroneopterin 3'-triphosphate + Formate (R00424, EC 3.5.4.16). Catalysed by GTP cyclohydrolase IA: hmeg3_00205.
7,8-Dihydroneopterin 3'-triphosphate => 6-Pyruvoyltetrahydropterin. 7,8-Dihydroneopterin 3'-triphosphate <=> 6-Pyruvoyltetrahydropterin + Triphosphate (R04286, EC 4.2.3.12). Catalysed by 6-pyruvoyltetrahydropterin/6-carboxytetrahydropterin synthase: queD (hmeg3_10120).
4-Methyl-5-(2-phosphooxyethyl)thiazole + 4-Amino-5-hydroxymethyl-2-methylpyrimidine diphosphate => Thiamin monophosphate. 4-Amino-5-hydroxymethyl-2-methylpyrimidine diphosphate + 4-Methyl-5-(2-phosphooxyethyl)thiazole <=> Diphosphate + Thiamin monophosphate (R03223, EC 2.5.1.3). Catalysed by thiamine-phosphate pyrophosphorylase: hmeg3_21535.
Menaquinone => Menaquinol. Menaquinone + H+ + NADH <=> Menaquinol + NAD+ (R02964, EC 1.6.5.2). Catalysed by NAD(P)H dehydrogenase (quinone): hmeg3_23205; NAD(P)H dehydrogenase (quinone): wrbA, hmeg3_18935; NAD(P)H dehydrogenase (quinone): hmeg3_15665.
NAD+ => NADP+. ATP + NAD+ <=> ADP + NADP+ (R00104, EC 2.7.1.23). Catalysed by NAD+ kinase: hmeg3_20405.
Dihydrofolate <=> Folate. Dihydrofolate + NAD+ <=> Folate + NADH + H+ (R02235, EC 1.5.1.3). Catalysed by dihydrofolate reductase: hmeg3_17730.
Folate => Tetrahydrofolate. Tetrahydrofolate + 2 NAD+ <=> Folate + 2 NADH + 2 H+ (R00937, EC 1.5.1.3). Catalysed by dihydrofolate reductase: hmeg3_17730.
Tetrahydrofolate <=> THF-L-glutamate. ATP + Tetrahydrofolate + L-Glutamate <=> ADP + Orthophosphate + THF-L-glutamate (R00942, EC 6.3.2.17). Catalysed by dihydrofolate synthase / folylpolyglutamate synthase: hmeg3_17200.
Folate => Tetrahydrofolate. Tetrahydrofolate + 2 NADP+ <=> Folate + 2 NADPH + 2 H+ (R00940, EC 1.5.1.3). Catalysed by dihydrofolate reductase: hmeg3_17730.
Dihydrofolate <=> Folate. Dihydrofolate + NADP+ <=> Folate + NADPH + H+ (R02236, EC 1.5.1.3). Catalysed by dihydrofolate reductase: hmeg3_17730.
4-Amino-5-hydroxymethyl-2-methylpyrimidine => 4-Amino-2-methyl-5-(phosphooxymethyl)pyrimidine. ATP + 4-Amino-5-hydroxymethyl-2-methylpyrimidine <=> ADP + 4-Amino-2-methyl-5-(phosphooxymethyl)pyrimidine (R03471, EC 2.7.1.49). Catalysed by hydroxymethylpyrimidine/phosphomethylpyrimidine kinase: hmeg3_04745, hmeg3_21540.
Enzyme N6-(dihydrolipoyl)lysine <=> Enzyme N6-(lipoyl)lysine. Enzyme N6-(dihydrolipoyl)lysine + NAD+ <=> Enzyme N6-(lipoyl)lysine + NADH + H+ (R07618, EC 1.8.1.4). Catalysed by dihydrolipoyl dehydrogenase: lpdA (hmeg3_08790), lpdA (hmeg3_17560).
L-Methionine => S-Adenosyl-L-methionine. Orthophosphate + Diphosphate + S-Adenosyl-L-methionine <=> ATP + L-Methionine + H2O (R00177, EC 2.5.1.6). Catalysed by S-adenosylmethionine synthetase: hmeg3_02875.
Nicotinate => Nicotinate D-ribonucleotide. Nicotinate D-ribonucleotide + Diphosphate + ADP + Orthophosphate <=> Nicotinate + 5-Phospho-alpha-D-ribose 1-diphosphate + ATP + H2O + H+ (R01724, EC 6.3.4.21). Catalysed by nicotinate phosphoribosyltransferase: pncB (hmeg3_14580).
Cob(I)alamin => Cobamide coenzyme. ATP + Cob(I)alamin <=> Triphosphate + Cobamide coenzyme (R01492, EC 2.5.1.17). Catalysed by cob(I)alamin adenosyltransferase: hmeg3_04820; cob(I)alamin adenosyltransferase: cobO.
3-(4-Hydroxyphenyl)pyruvate => Homogentisate. 3-(4-Hydroxyphenyl)pyruvate + Oxygen <=> Homogentisate + CO2 (R02521, EC 1.13.11.27). Catalysed by 4-hydroxyphenylpyruvate dioxygenase: hppD (hmeg3_14230).
L-Cysteine => [Enzyme]-S-sulfanylcysteine. [Enzyme]-cysteine + L-Cysteine <=> [Enzyme]-S-sulfanylcysteine + L-Alanine (R07460, EC 2.8.1.7). Catalysed by cysteine desulfurase: hmeg3_11070, hmeg3_15545.
Reduced FMN => Dimethylbenzimidazole. Reduced FMN + Oxygen <=> Dimethylbenzimidazole + D-Erythrose 4-phosphate + H2O (R09083, EC 1.13.11.79). Catalysed by 5,6-dimethylbenzimidazole synthase: bluB (hmeg3_12380).
7,8-Dihydrobiopterin => Tetrahydrobiopterin. Tetrahydrobiopterin + NADP+ <=> 7,8-Dihydrobiopterin + NADPH + H+ (R11765, EC 1.5.1.3). Catalysed by dihydrofolate reductase: hmeg3_17730.
THF-polyglutamate <=> THF-polyglutamate. ATP + THF-polyglutamate(n) + L-Glutamate <=> ADP + Orthophosphate + THF-polyglutamate(n+1) (R04241, EC 6.3.2.17). Catalysed by dihydrofolate synthase / folylpolyglutamate synthase: hmeg3_17200.

## Modules complete in this genome
Riboflavin biosynthesis, plants and bacteria, GTP => riboflavin/FMN/FAD (M00125)
Tetrahydrofolate biosynthesis, GTP => THF (M00126)
Adenine ribonucleotide biosynthesis, IMP => ADP,ATP (M00049)
Pyrimidine ribonucleotide biosynthesis, UMP => UDP/UTP,CDP/CTP (M00052)
NAD biosynthesis, aspartate => quinolinate => NAD (M00115)
Ubiquinone biosynthesis, prokaryotes, chorismate (+ polyprenyl-PP) => ubiquinol (M00117)
Glutathione biosynthesis, glutamate => glutathione (M00118)
Coenzyme A biosynthesis, pantothenate => CoA (M00120)
Heme biosynthesis, plants and bacteria, glutamate => heme (M00121)
Cobalamin biosynthesis, cobyrinate a,c-diamide => cobalamin (M00122)
Lipoic acid biosynthesis, plants and bacteria, octanoyl-ACP => dihydrolipoyl-E2/H (M00881)
Molybdenum cofactor biosynthesis, GTP => molybdenum cofactor (M00880)
